Cardiolipin Biosynthesis CL(a-13:0/19:0/i-19:0/24:0) (SMP0245395)

Organism: Homo sapiens
Category: Metabolite Pathway / Metabolic

Reactions among these elements:
1. Dihydroxyacetone phosphate + NADH => Glycerol 3-phosphate + NAD; catalysed by Glycerol-3-phosphate dehydrogenase [NAD(+)], cytoplasmic (GPD1)
2. Anteisotridecanoyl-CoA + Glycerol 3-phosphate => Coenzyme A + LysoPA(a-13:0/0:0); catalysed by Glycerol-3-phosphate acyltransferase (GPAM)

Proteins:
Glycerol-3-phosphate dehydrogenase [NAD(+)], cytoplasmic (GPD1, P21695); 1-Acyl-sn-glycerol-3-phosphate acyltransferase epsilon (AGPAT5, Q9NUQ2); Phosphatidate cytidylyltransferase 2 (CDS2, O95674); CDP-diacylglycerol--glycerol-3-phosphate 3-phosphatidyltransferase, mitochondrial (PGS1, Q32NB8); Phosphatidylglycerophosphatase and protein-tyrosine phosphatase 1 (PTPMT1, Q8WUK0); Cardiolipin synthase (CRLS1, Q9UJA2); Glycerol-3-phosphate acyltransferase

Genes in the diagram:
GPAM

Metabolites:
Anteisotridecanoyl-CoA; Coenzyme A; Cytidine monophosphate; Cytidine triphosphate; Dihydroxyacetone phosphate; Glycerol 3-phosphate; Hydrogen Ion; LysoPA(a-13:0/0:0); NAD; NADH; Nonadecanoyl-CoA; PG(16:0/16:0); Phosphate; Pyrophosphate; Water

Description:
Cardiolipin (CL) is an important component of the inner mitochondrial membrane where it constitutes about 20% of the total lipid composition. It is essential for the optimal function of numerous enzymes that are involved in mitochondrial energy metabolism (Wikipedia). Cardiolipin biosynthesis occurs mainly in the mitochondria, but there also exists an alternative synthesis route for CDP-diacylglycerol that takes place in the endoplasmic reticulum. This second route may supplement this pathway. All membrane-localized enzymes are coloured dark green in the image. First, dihydroxyacetone phosphate (or glycerone phosphate) from glycolysis is used by the cytosolic enzyme glycerol-3-phosphate dehydrogenase [NAD(+)] to synthesize sn-glycerol 3-phosphate. Second, the mitochondrial outer membrane enzyme glycerol-3-phosphate acyltransferase esterifies an acyl-group to the sn-1 position of sn-glycerol 3-phosphate to form 1-acyl-sn-glycerol 3-phosphate (lysophosphatidic acid or LPA). Third, the enzyme 1-acyl-sn-glycerol-3-phosphate acyltransferase converts LPA into phosphatidic acid (PA or 1,2-diacyl-sn-glycerol 3-phosphate) by esterifying an acyl-group to the sn-2 position of the glycerol backbone. PA is then transferred to the inner mitochondrial membrane to continue cardiolipin synthesis. Fourth, magnesium-dependent phosphatidate cytidylyltransferase catalyzes the conversion of PA into CDP-diacylglycerol. Fifth, CDP-diacylglycerol--glycerol-3-phosphate 3-phosphatidyltransferase synthesizes phosphatidylglycerophosphate (PGP). Sixth, phosphatidylglycerophosphatase and protein-tyrosine phosphatase dephosphorylates PGP to form phosphatidylglycerol (PG). Last, cardiolipin synthase catalyzes the synthesis of cardiolipin by transferring a phosphatidyl group from a second CDP-diacylglycerol to PG. It requires a divalent metal cation cofactor.

References:
PMID 16678169, PMID 21173190, PMID 22409430, PMID 16460752, PMID 24549054, PMID 7772607, PMID 14702039, PMID 17974005